Path2Models BMID000000140371: Naphthalene degradation
Organism: Nostoc punctiforme (strain ATCC 29133 / PCC 73102)
12 reactions and 7 genes.
The model assigns no subsystems; reactions are grouped by the KEGG pathway of their KEGG reaction, so a group may be only a fragment of its pathway. Arrows are two-way because the pipeline did not curate directions.

1. 1-hydroxymethylnaphthalene:NAD+ oxidoreductase, EC 1.1.1.1
   H(+) + NADH(2-) + 1-naphthaldehyde ⇌ (1-naphthyl)methanol + NAD(+)  (intracellular)
   Genes: Npun_F2137 or Npun_R1946
   KEGG R06917

2. salicylate,NADH:oxygen oxidoreductase (1-hydroxylating, decarboxylating), EC 1.14.13.1
   2 H(+) + NADH(2-) + salicylate + dioxygen ⇌ CO(2) + catechol + H2O + NAD(+)  (intracellular)
   Genes: Npun_R2246 or MetaCyc_GJNP_2180_MONOMER
   KEGG R00818

3. salicylate,NADH:oxygen oxidoreductase (1-hydroxylating,decarboxylating), EC 1.14.13.1
   H(+) + H(+) + NADH(2-) + dioxygen + 3-methylsalicylate ⇌ 3-methylcatechol + CO(2) + H2O + NAD(+)  (intracellular)
   Genes: Npun_R2246
   KEGG R06915

4. salicylate,NADH:oxygen oxidoreductase (1-hydroxylating,decarboxylating), EC 1.14.13.1
   H(+) + H(+) + NADH(2-) + dioxygen + 4-Hydroxymethylsalicylate ⇌ 4-Hydroxymethylcatechol + CO(2) + H2O + NAD(+)  (intracellular)
   Genes: Npun_R2246
   KEGG R06936

5. salicylate,NADH:oxygen oxidoreductase (1-hydroxylating,decarboxylating), EC 1.14.13.1
   2 H(+) + NADH(2-) + dioxygen + 4-methylsalicylate ⇌ CO(2) + H2O + NAD(+) + 4-methylcatechol  (intracellular)
   Genes: Npun_R2246 or MetaCyc_GJNP_2180_MONOMER
   KEGG R06939

6. (2-naphthyl)methanol:NAD+ oxidoreductase, EC 1.1.1.1, 1.1.1.90
   H(+) + NADH(2-) + 2-naphthaldehyde ⇌ (2-naphthyl)methanol + NAD(+)  (intracellular)
   Genes: Npun_F2137 or Npun_R1946
   KEGG R06927

7. naphthalene,NADH:oxygen oxidoreductase (1,2-hydroxylating), EC 1.14.12.12
   H(+) + NADH(2-) + naphthalene + dioxygen ⇌ (1R,2S)-1,2-dihydronaphthalene-1,2-diol + NAD(+)  (intracellular)
   Genes: MetaCyc_GJNP_6372_MONOMER
   KEGG R02968

8. cis-1,2-dihydronaphthalene-1,2-diol:NAD+ 1,2-oxidoreductase, EC 1.3.1.29
   H(+) + NADH(2-) + naphthalene-1,2-diol ⇌ (1R,2S)-1,2-dihydronaphthalene-1,2-diol + NAD(+)  (intracellular)
   KEGG R04115

9. salicylaldehyde:NAD+ oxidoreductase, EC 1.2.1.-, 1.2.1.65
   2 H(+) + NADH(2-) + salicylate ⇌ salicylaldehyde + H2O + NAD(+)  (intracellular)
   Genes: MetaCyc_GJNP_1184_MONOMER
   KEGG R02941

10. (3E)-4-(2-hydroxyphenyl)-2-oxobut-3-enoate hydro-lyase, EC 4.1.2.45
   H2O + (3E)-4-(2-hydroxyphenyl)-2-oxobut-3-enoate ⇌ salicylaldehyde + pyruvate  (intracellular)
   KEGG R05136

11. 2-hydroxy-2H-chromene-2-carboxylate---(3E)-4-(2-hydroxyphenyl)-2-oxobut-3-enoate isomerase, EC 5.99.1.4
   2-hydroxychromene-2-carboxylate ⇌ (3E)-4-(2-hydroxyphenyl)-2-oxobut-3-enoate  (intracellular)
   Genes: MetaCyc_GJNP_6239_MONOMER
   KEGG R05137

12. naphthalene-1,2-diol:oxygen oxidoreductase, EC 1.13.11.56
   H(+) + 2-hydroxychromene-2-carboxylate ⇌ dioxygen + naphthalene-1,2-diol  (intracellular)
   KEGG R04117

Genes: Npun_R2246, MetaCyc_GJNP_2180_MONOMER, Npun_F2137, Npun_R1946, MetaCyc_GJNP_6372_MONOMER, MetaCyc_GJNP_6239_MONOMER, MetaCyc_GJNP_1184_MONOMER